Folate biosynthesis in an organism or community that the file does not name
Subsystem of Bacteroides_carvme_arul (Aruldoss-Immanuel/Community_model), a genome-scale metabolic model of an organism or community that the file does not name. It holds 4 reactions and 2 genes.
The model file names no subsystems; reactions are grouped by the subsystem or pathway that their identifiers have in BiGG, VMH, KEGG or MetaCyc, so a group may be only a fragment of its pathway.

- 4-aminobenzoate-glutamate + H2O + H+ ⇌ 4-Aminobenzoate + D-Glutamate in the cytosol. DACL, no gene assigned.
- Dihydroneopterin → 2 Amino 4 hydroxy 6 hydroxymethyl 7 8 dihydropteridine + Glycolaldehyde in the cytosol. Dihydroneopterin aldolase, encoded by QMW85620_1.
- Chorismate + Ammonium → 4-amino-4-deoxychorismate + H2O in the cytosol. PABB (EC 2.6.1.85), encoded by QMW87797_1.
- Folate + 2 H+ + 2 NADPH → 2 NADP+ + 5,6,7,8-Tetrahydrofolate in the cytosol. 5,6,7,8-Tetrahydrofolate:NADP+ oxidoreductase (EC 1.5.1.3), no gene assigned.